A KEGG organism pathway
Organism: Leptolyngbya sp. 15MV (Prokaryotes > Bacteria > Cyanobacteriota > Leptolyngbya)
Derived from the reference map by orthology, which does not show that the pathway is active here.
Only part of this genome's gene assignments is listed here.

Interactions and regulation (reference wiring, genes placed by orthology)
- Key: -> activation, -| inhibition, => induced expression, =| repressed expression, --- binding, -+- dissociation, ..> indirect effect, -/- lost interaction, ... state change.
- Cobamide coenzyme -> scpA

Genes
- scpA (J4558_09280): methylmalonyl-CoA mutase [K01847; EC 5.4.99.2]
- scpA (J4558_09730): methylmalonyl-CoA mutase [K01847; EC 5.4.99.2]

Name of this pathway: Cobalamin transport and metabolism - Leptolyngbya sp. 15MV
KEGG pathway lepv04980
Class: Organismal Systems > Digestive system
